AGORA2 Mycobacterium abscessus M115: Pyrimidine synthesis
Organism: Mycobacterium abscessus M115
9 reactions and 13 genes.
Reactions are grouped by the subsystem they have in other AGORA2 strains.

- 2 ATP + L-glutamine + Water + Bicarbonate => 2 ADP + Carbamoyl phosphate + L-glutamate + 2 proton + hydrogenphosphate in the cytoplasm. Carbamoyl-Phosphate Synthase (Glutamine-Hydrolysing) (EC 6.3.5.5), encoded by 1162287.3.2022_4.peg or 1162287.3.2023_1.peg.
- L-aspartate + Carbamoyl phosphate => N-Carbamoyl-L-aspartate + proton + hydrogenphosphate in the cytoplasm. aspartate carbamoyltransferase (EC 2.1.3.2), encoded by 1162287.3.2019_5.peg.
- (S)-dihydroorotate + Water <=> N-Carbamoyl-L-aspartate + proton in the cytoplasm. Dihydroorotase (EC 3.5.2.3), encoded by 1162287.3.2020_6.peg.
- ATP + L-glutamine + Water + UTP => ADP + CTP + L-glutamate + 2 proton + hydrogenphosphate in the cytoplasm. CTP Synthase (Glutamine) (EC 6.3.4.2), encoded by 1162287.3.2394_19.peg.
- (S)-dihydroorotate + Ubiquinone-8 => Orotate + Ubiquinol-8 in the cytoplasm. dihydoorotic acid dehydrogenase (quinone8) (EC 1.3.5.2), encoded by 1162287.3.3682_7.peg.
- Orotate + 5-Phospho-alpha-D-ribose 1-diphosphate => Orotidine 5-phosphate + Diphosphate in the cytoplasm. Orotidine-5-phosphate pyrophosphate phosphoribosyltransferase (EC 2.4.2.10), encoded by 1162287.3.388_13.peg.
- proton + Orotidine 5-phosphate => Carbon dioxide + UMP in the cytoplasm. Orotidine-5-Phosphate Decarboxylase (EC 4.1.1.23), encoded by 1162287.3.2024_14.peg.
- (S)-dihydroorotate + Menaquinone 8 => Menaquinol 8 + Orotate in the cytoplasm. dihydroorotic acid (menaquinone-8) (EC 1.3.5.2), encoded by 1162287.3.3682_7.peg.
- alpha-D-Ribose 5-phosphate + uracil <=> Water + Pseudouridine 5-phosphate in the cytoplasm. yUMP synthetase (EC 4.2.1.70), encoded by (UUM_RS0108525 and UUM_RS0104565) or (UUM_RS0112005 and UUM_RS0110775 and unknown gene and UUM_RS0105140 and unknown genes.

Genes: 1162287.3.2019_5.peg, 1162287.3.2022_4.peg, 1162287.3.2023_1.peg, 1162287.3.2394_19.peg, 1162287.3.3682_7.peg, 1162287.3.2020_6.peg, 1162287.3.2024_14.peg, 1162287.3.388_13.peg, UUM_RS0108525, UUM_RS0104565, UUM_RS0112005, UUM_RS0110775, UUM_RS0105140